One subsystem of Gut microbiome atlas model msp_0530, a genome-scale metabolic model of Dorea longicatena 2 (metagenomic species pangenome msp_0530): 20 reactions.
The model file names no subsystems; reactions are grouped by the subsystem or pathway that their identifiers have in BiGG, VMH, KEGG or MetaCyc, so a group may be only a fragment of its pathway.

1. L-Glutamate:NADP+ oxidoreductase (deaminating), EC 1.4.1.3, 1.4.1.4
   NADPH + NH3 + 2-Oxoglutarate + H+ -> H2O + NADP + L-Glutamate  (cytosol)

2. L-Glutamate:ammonia ligase (ADP-forming), EC 6.3.1.2
   ATP + NH3 + L-Glutamate -> ADP + Phosphate + L-Glutamine + H+  (cytosol)

3. L-Glutamate:NADP+ oxidoreductase (transaminating), EC 1.4.1.13
   NADPH + 2-Oxoglutarate + L-Glutamine + H+ -> NADP + 2 L-Glutamate  (cytosol)

4. L-Aspartate:2-oxoglutarate aminotransferase, EC 2.6.1.1
   2-Oxoglutarate + L-Aspartate <-> L-Glutamate + Oxaloacetate  (cytosol)

5. L-1-Pyrroline-5-carboxylate:NAD+ oxidoreductase, EC 1.5.1.12
   NADH + L-Glutamate + H+ -> 2 H2O + NAD + 1-Pyrroline-5-carboxylate  (cytosol)

6. L-1-Pyrroline-5-carboxylate:NAD+ oxidoreductase, EC 1.5.1.12
   NADPH + L-Glutamate + H+ -> 2 H2O + NADP + 1-Pyrroline-5-carboxylate  (cytosol)

7. 4-Aminobutanoate:2-oxoglutarate aminotransferase, EC 2.6.1.19
   2-Oxoglutarate + GABA <-> L-Glutamate + 4-Oxobutanoate  (cytosol)

8. L-Glutamine amidohydrolase, EC 3.5.1.2, 3.5.1.38, 6.3.5.5
   H2O + L-Glutamine -> NH3 + L-Glutamate  (cytosol)

9. L-aspartate:L-glutamine amido-ligase (AMP-forming), EC 6.3.5.4
   H2O + ATP + L-Aspartate + L-Glutamine -> PPi + AMP + L-Glutamate + L-Asparagine  (cytosol)

10. L-Asparagine amidohydrolase, EC 3.5.1.1, 3.5.1.38
   H2O + L-Asparagine -> NH3 + L-Aspartate  (cytosol)

11. L-Aspartic acid:oxygen oxidoreductase (deaminating), EC 1.4.3.2, 1.4.3.16
   H2O + O2 + L-Aspartate -> NH3 + H2O2 + Oxaloacetate  (cytosol)

12. L-Aspartate 4-carboxy-lyase, EC 4.1.1.12
   L-Aspartate + H+ -> CO2 + L-Alanine  (cytosol)

13. L-Alanine:glyoxylate aminotransferase, EC 2.6.1.44
   L-Alanine + Glyoxalate <-> Pyruvate + Glycine  (cytosol)

14. L-Alanine:NAD+ oxidoreductase (deaminating), EC 1.4.1.1
   NADH + NH3 + Pyruvate + H+ -> H2O + NAD + L-Alanine  (cytosol)

15. L-Aspartate:ammonia ligase (AMP-forming), EC 6.3.1.1
   ATP + NH3 + L-Aspartate -> PPi + AMP + L-Asparagine  (cytosol)

16. L-Aspartate ammonia-lyase, EC 3.5.1.38, 4.3.1.1
   L-Aspartate -> NH3 + Fumarate  (cytosol)

17. L-Aspartate racemase, EC 5.1.1.13
   L-Aspartate <-> D-Aspartate  (cytosol)

18. L-Citrulline:L-aspartate ligase (AMP-forming), EC 6.3.4.5
   ATP + L-Aspartate + Citrulline <-> PPi + AMP + L-Argininosuccinate  (cytosol)

19. N-(L-Argininosuccinate) arginie-lyase, EC 4.3.2.1
   L-Argininosuccinate -> L-Arginine + Fumarate  (cytosol)

20. L-Glutamine:D-fructose-6-phosphate aminotransferase (hexose, EC 2.6.1.16
   L-Glutamine + D-fructose-6-phosphate -> L-Glutamate + D-Glucosamine phosphate  (cytosol)

Subsystem: Alanine, aspartate and glutamate metabolism